Miscellaneous in Enterococcus faecium UC7251
Subsystem of AGORA2 Enterococcus faecium UC7251, a genome-scale metabolic model of Enterococcus faecium UC7251, version 2.01. It holds 9 reactions and 17 genes.

1. Amide hydrolase (AMDH)
   Amide + H2O <-> R total + Ammonium  (cytosol)
   Genes: L234_RS12555 or (WP_038811075.1 or bsh [WP_002317802.1] or L234_RS03810 or L234_RS02450)

2. D-Glyceraldehyde 3-phosphate phosphatase (GLYALDPP)
   L-arginine + Glyceraldehyde 3-phosphate <-> H+ + L-N2-(2-Carboxyethyl)arginine + phosphate  (cytosol)
   Genes: WP_038810912.1 or WP_002289003.1 or L234_RS12645 or L234_RS01765

3. Carboxylic Acid Dissociation (H2CO3D), EC 4.2.1.1
   CO2 + H2O <-> H+ + Bicarbonate  (cytosol)
   Genes: WP_002288887.1

4. alcohol:NAD+ oxidoreductase (OHNADOR)
   2-Hydroxymethylnaphthalene + NAD+ <-> 2-Naphthaldehyde + H+ + NADH  (cytosol)
   Genes: L234_RS07865 or L234_RS04235 or WP_002319466.1

5. alcohol:NAD+ oxidoreductase (OHOR)
   1-Hydroxymethylnaphthalene + NAD+ <-> 1-Naphthaldehyde + H+ + NADH  (cytosol)
   Genes: L234_RS04235 or WP_002319466.1 or L234_RS07865

6. primary_alcohol:NAD+ oxidoreductase (POHNADOR)
   Primary alcohol + NAD+ <-> Aldehyde + H+ + NADH  (cytosol)
   Genes: WP_002319466.1 or L234_RS04235 or L234_RS07865

7. Secondary_alcohol:NAD+ oxidoreductase (SOHOR)
   Secondary alcohol + NAD+ <-> H+ + Ketone + NADH  (cytosol)
   Genes: WP_002319466.1 or L234_RS04235 or L234_RS07865

8. CTP:D-Tagatose 6-Phosphate 1-Phosphotransferase (r0610)
   D-tagatofuranose 6-phosphate(2-) + CTP <-> D-tagatofuranose 1,6-bisphosphate(4-) + CDP + H+  (cytosol)
   Genes: L234_RS08575 or E6A31_RS02690 [WP_002293834.1] or L234_RS10070 or L234_RS07920

9. ITP:D-Tagatose 6-Phosphate 1-Phosphotransferase (r0611)
   D-tagatofuranose 6-phosphate(2-) + ITP(3-) <-> D-tagatofuranose 1,6-bisphosphate(4-) + H+ + IDP(3-)  (cytosol)
   Genes: L234_RS07920 or L234_RS10070 or L234_RS08575 or E6A31_RS02690 [WP_002293834.1]